Organism: Homo sapiens
Category: Metabolite Pathway / Metabolic

Description:
A triglyceride (TG, triacylglycerol, TAG, or triacylglyceride) is an ester derived from glycerol and three fatty acids. Triglycerides are the main constituents of body fat in humans and other animals, as well as vegetable fat. They are also present in the blood to enable the bidirectional transference of adipose fat and blood glucose from the liver, and are a major component of human skin oils. (Wikipedia) De novo biosynthesis of triglycerides is also known as the phosphatidic acid pathway, and it is mainly associated with the liver and adipose tissue. All membrane-localized enzymes are coloured dark green in the image. First, dihydroxyacetone phosphate (or glycerone phosphate) from glycolysis is used by the cytosolic enzyme glycerol-3-phosphate dehydrogenase [NAD(+)] to synthesize sn-glycerol 3-phosphate. Second, the mitochondrial outer membrane enzyme glycerol-3-phosphate acyltransferase esterifies an acyl-group to the sn-1 position of sn-glycerol 3-phosphate to form 1-acyl-sn-glycerol 3-phosphate (lysophosphatidic acid or LPA). The next three steps are localized to the endoplasmic reticulum membrane. The enzyme 1-acyl-sn-glycerol-3-phosphate acyltransferase converts LPA into phosphatidic acid (1,2-diacyl-sn-glycerol 3-phosphate) by esterifying an acyl-group to the sn-2 position of the glycerol backbone. Next, magnesium-dependent phosphatidate phosphatase catalyzes the conversion of phosphatidic acid into diacylglycerol. Last, the enzyme diacylglycerol O-acyltransferase synthesizes triacylglycerol from diacylglycerol and a fatty acyl-CoA.

Reactions:
1. NADH + Dihydroxyacetone phosphate + Hydrogen Ion => NAD + Glycerol 3-phosphate; catalyst: Glycerol-3-phosphate dehydrogenase [NAD(+)], cytoplasmic (GPD1)
2. Glycerol 3-phosphate + cis-Vaccenoyl-CoA => Coenzyme A + LPA(18:1(11Z)/0:0); catalyst: Glycerol-3-phosphate acyltransferase 1, mitochondrial (GPAM)
3. Meadoyl-CoA + LPA(18:1(11Z)/0:0) => Coenzyme A + PA(18:1(11Z)/20:3(5Z,8Z,11Z)); catalyst: 1-acyl-sn-glycerol-3-phosphate acyltransferase alpha (AGPAT1)
4. Water + PA(18:1(11Z)/20:3(5Z,8Z,11Z)) => DG(18:1(11Z)/20:3(5Z,8Z,11Z)/0:0) + Phosphate; catalyst: Phosphatidate phosphatase LPIN1 (LPIN1)
5. Gondoyl-CoA + DG(18:1(11Z)/20:3(5Z,8Z,11Z)/0:0) => Coenzyme A + TG(18:1(11Z)/20:3(5Z,8Z,11Z)/20:1(11Z)); catalyst: Diacylglycerol O-acyltransferase 1 (DGAT1)

Linked pathways:
Glycolysis via Dihydroxyacetone phosphate

Proteins:
Glycerol-3-phosphate acyltransferase 1, mitochondrial (GPAM, Q9HCL2); Glycerol-3-phosphate dehydrogenase [NAD(+)], cytoplasmic (GPD1, P21695); 1-acyl-sn-glycerol-3-phosphate acyltransferase alpha (AGPAT1, Q99943); Diacylglycerol O-acyltransferase 1 (DGAT1, O75907); Phosphatidate phosphatase LPIN1 (LPIN1, Q14693)

Metabolites:
Coenzyme A; DG(18:1(11Z)/20:3(5Z,8Z,11Z)/0:0); Dihydroxyacetone phosphate; Glycerol 3-phosphate; Gondoyl-CoA; Hydrogen Ion; LPA(18:1(11Z)/0:0); Meadoyl-CoA; NAD; NADH; PA(18:1(11Z)/20:3(5Z,8Z,11Z)); Phosphate; TG(18:1(11Z)/20:3(5Z,8Z,11Z)/20:1(11Z)); Water; cis-Vaccenoyl-CoA

References:
PMID 18238778, PMID 21873652, PMID 16214399, PMID 8944226, PMID 24549054, PMID 7772607, PMID 14702039, PMID 17974005

Pathway: De Novo Triacylglycerol Biosynthesis TG(18:1(11Z)/20:3(5Z,8Z,11Z)/20:1(11Z)) (SMP0021869, PW022744)